Reactions with no subsystem in Streptococcus cristatus ATCC 51100
Subsystem of AGORA 1.03 Streptococcus cristatus ATCC 51100, a genome-scale metabolic model of Streptococcus cristatus ATCC 51100. It holds 3 reactions and 10 genes.

1. ATP synthase (four protons for one ATP)
   ADP [cytosol] + 4 H+ [extracellular space] + phosphate [cytosol] => ATP [cytosol] + H2O [cytosol] + 3 H+ [cytosol]
   Genes: 889201.3.peg.1209 and 889201.3.peg.1210 and 889201.3.peg.1211 and 889201.3.peg.1212 and 889201.3.peg.1213 and 889201.3.peg.1214 and 889201.3.peg.1215 and 889201.3.peg.1216

2. cytochrome oxidase bd (ubiquinol-8: 2 protons)
   2 H+ [cytosol] + 0.5 O2 [cytosol] + Ubiquinol-8 [cytosol] => H2O [cytosol] + 2 H+ [extracellular space] + Ubiquinone-8 [cytosol]
   Genes: unknown gene and g.3631.peg.495 and unknown gene and g.3631.peg.564 and unknown genes

3. biomass155
   0.0079397 10-Formyltetrahydrofolate + 0.0079397 2-Demethylmenaquinone 8 + 0.0079397 5-Methyltetrahydrofolate + 0.0079397 acyl carrier protein + 0.0018061 Peptidoglycan polymer (n subunits) + 0.0079397 Adenosylcobalamin + 0.0018061 Anteisoheptadecanoyllipoteichoic acid (n=24), linked, unsubstituted + 0.0018061 Anteisoheptadecanoyllipoteichoic acid (n=24), linked, N-acetyl-D-glucosamine + 0.0018061 Anteisoheptadecanoyllipoteichoic acid (n=24), linked, D-alanine substituted + 0.0018061 Anteisoheptadecanoyllipoteichoic acid (n=24), linked, glucose substituted + 0.26756 L-alanine + 0.0079397 S-Adenosyl-L-methionine + 0.1934 L-argininium(1+) + 0.14833 L-asparagine + 0.14833 L-aspartate(1-) + 41.2914 ATP + 0.0079397 calcium(2+) + 0.0079397 Chloride + 0.0085871 cardiolipin (tetraoctadecanoyl, n-C18:0) + 0.0085871 cardiolipin (14-methyl-hexadecanoyl, anteiso-C17) + 0.0085871 cardiolipin (15-methyl-hexadecanoyl, iso-C17) + 0.0079397 CoA + 0.0079397 Co2+ + 0.026124 CTP + 0.0079397 Cu2+ + 0.056954 L-cysteine + 0.015563 dATP + 0.011312 dCTP + 0.011312 dGTP + DNA replication + 0.015563 dTTP + 0.0079397 FAD + 0.0079397 Fe2+ + 0.0079397 Fe3+ + 0.26101 L-glutamine + 0.26101 L-glutamate(1-) + 0.40933 Glycine + 0.0018061 glycerol teichoic acid (n=45), linked, unsubstituted + 0.0018061 glycerol teichoic acid (n=45), linked, D-ala substituted + 0.0018061 glycerol teichoic acid (n=45), linked, glucose substituted + 0.0079397 Reduced glutathione + 0.042403 GTP + 41.257 H+ + 0.081948 L-histidine + 0.0018061 Isoheptadecanoyllipoteichoic acid (n=24), linked, unsubstituted + 0.0018061 Isoheptadecanoyllipoteichoic acid (n=24), linked, N-acetyl-D-glucosamine + 0.0018061 Isoheptadecanoyllipoteichoic acid (n=24), linked, D-alanine substituted + 0.0018061 Isoheptadecanoyllipoteichoic acid (n=24), linked, glucose substituted + 0.27043 L-isoleucine + 0.0079397 potassium + 0.34746 L-leucine + 0.3237 L-lysinium(1+) + 0.1135 L-methionine + 0.0079397 magnesium + 0.0079397 Mn2+ + 0.0079397 Menaquinone 8 + 0.0079397 NAD+ + 0.0079397 NADP+ + 0.0085871 phosphatidylethanolamine (dioctadecanoyl, n-C18:0) + 0.0085871 Phosphatidylethanolamine (14-methyl-hexadecanoyl, anteiso-C17) + 0.0085871 Phosphatidylethanolamine (15-methyl-hexadecanoyl, iso-C17) + 0.0085871 Phosphatidylglycerol (dioctadecanoyl, n-C18:0) + 0.0085871 Phosphatidylglycerol (14-methyl-hexadecanoyl, anteiso-C17) + 0.0085871 Phosphatidylglycerol (15-methyl-hexadecanoyl, iso-C17) + 0.17619 L-phenylalanine + 0.0079397 Protoheme + 0.16103 L-proline + Protein biosynthesis + 0.0079397 Putrescine + 0.0079397 Pyridoxal 5-phosphate + 0.0079397 Ubiquinone-8 + 0.0079397 Riboflavin + RNA transcription + 0.21675 L-serine + 0.0079397 Siroheme + 0.0079397 sulfate + 0.0079397 Spermidine + 0.0018061 Stearoyllipoteichoic acid (n=24), linked, unsubstituted + 0.0018061 Stearoyllipoteichoic acid (n=24), linked, N-acetyl-D-glucosamine + 0.0018061 Stearoyllipoteichoic acid (n=24), linked, D-alanine substituted + 0.0018061 Stearoyllipoteichoic acid (n=24), linked, glucose substituted + 0.0018061 minor teichoic acid (acetylgalactosamine glucose phosphate, n=30) + 0.0079397 5,6,7,8-Tetrahydrofolate + 0.0079397 Thiamine diphosphate + 0.18684 L-threonine + 0.054496 L-tryptophan + 0.11104 L-tyrosine + 0.0018061 Undecaprenyl diphosphate + 0.028225 UTP + 0.30772 L-valine + 0.0079397 Zinc => 0.0072242 Peptidoglycan polymer (n-1 subunits) + 41.257 ADP + 0.0079397 apoprotein + Produced biomass + 0.0079397 Cobinamide + 0.0079397 5,6-Dimethylbenzimidazole + 45.354 H2O + 41.2491 phosphate + 0.1849 Diphosphate  (cytosol)